Pathway: Biosynthesis of nucleotide sugars - Sulfitobacter sp. JL08
KEGG pathway suli01250
Organism: Sulfitobacter sp. JL08 (Prokaryotes > Bacteria > Alphaproteobacteria > Sulfitobacter)
The steps and any description are KEGG's general ones. This genome's genes are matched to them by orthology.
Class: Pathway map

## UDP-MurNAc biosynthesis, Fru-6P => UDP-MurNAc (module M00995, complete in this genome)
Step 1: D-Fructose 6-phosphate => D-Glucosamine 6-phosphate. L-Glutamine + D-Fructose 6-phosphate <=> L-Glutamate + D-Glucosamine 6-phosphate (R00768, EC 2.6.1.16). Catalysed by glutamine---fructose-6-phosphate transaminase (isomerizing): glmS (C1J05_13415).
Step 2: D-Glucosamine 6-phosphate => alpha-D-Glucosamine 1-phosphate. alpha-D-Glucosamine 1-phosphate <=> D-Glucosamine 6-phosphate (R02060, EC 5.4.2.10). Catalysed by phosphoglucosamine mutase: C1J05_05700.
Step 3: alpha-D-Glucosamine 1-phosphate => N-Acetyl-alpha-D-glucosamine 1-phosphate. Acetyl-CoA + alpha-D-Glucosamine 1-phosphate <=> CoA + N-Acetyl-alpha-D-glucosamine 1-phosphate (R05332, EC 2.3.1.157). Catalysed by bifunctional UDP-N-acetylglucosamine pyrophosphorylase / glucosamine-1-phosphate N-acetyltransferase: glmU (C1J05_13410).
Step 4: N-Acetyl-alpha-D-glucosamine 1-phosphate => UDP-N-acetyl-alpha-D-glucosamine. UTP + N-Acetyl-alpha-D-glucosamine 1-phosphate <=> Diphosphate + UDP-N-acetyl-alpha-D-glucosamine (R00416, EC 2.7.7.23). Catalysed by bifunctional UDP-N-acetylglucosamine pyrophosphorylase / glucosamine-1-phosphate N-acetyltransferase: glmU.
Step 5: UDP-N-acetyl-alpha-D-glucosamine => UDP-N-acetyl-3-(1-carboxyvinyl)-D-glucosamine. Phosphoenolpyruvate + UDP-N-acetyl-alpha-D-glucosamine <=> UDP-N-acetyl-3-(1-carboxyvinyl)-D-glucosamine + Orthophosphate (R00660, EC 2.5.1.7). Catalysed by UDP-N-acetylglucosamine 1-carboxyvinyltransferase: murA (C1J05_15770).
Step 6: UDP-N-acetyl-3-(1-carboxyvinyl)-D-glucosamine => UDP-N-acetylmuramate. UDP-N-acetylmuramate + NAD+ <=> UDP-N-acetyl-3-(1-carboxyvinyl)-D-glucosamine + NADH + H+ (R03191, EC 1.3.1.98). Catalysed by UDP-N-acetylmuramate dehydrogenase: C1J05_13640. Alternatively: UDP-N-acetylmuramate + NADP+ <=> UDP-N-acetyl-3-(1-carboxyvinyl)-D-glucosamine + NADPH + H+ (R03192, EC 1.3.1.98). Catalysed by UDP-N-acetylmuramate dehydrogenase: C1J05_13640.

## GDP-D-Rha4N biosynthesis, Fru-6P => GDP-D-Rha4N (module M01006, complete in this genome)
Step 1: D-Fructose 6-phosphate <=> D-Mannose 6-phosphate. D-Mannose 6-phosphate <=> D-Fructose 6-phosphate (R00772, EC 5.3.1.8). Catalysed by mannose-1-phosphate guanylyltransferase / mannose-6-phosphate isomerase: C1J05_21130.
Step 2: D-Mannose 6-phosphate <=> D-Mannose 1-phosphate (R01818, EC 5.4.2.8). Catalysed by phosphomannomutase / phosphoglucomutase: C1J05_16395.
Step 3: D-Mannose 1-phosphate => GDP-mannose. GTP + D-Mannose 1-phosphate <=> Diphosphate + GDP-mannose (R00885, EC 2.7.7.13). Catalysed by mannose-1-phosphate guanylyltransferase / mannose-6-phosphate isomerase: C1J05_21130.
Step 4: GDP-mannose => GDP-4-dehydro-6-deoxy-D-mannose. GDP-mannose <=> GDP-4-dehydro-6-deoxy-D-mannose + H2O (R00888, EC 4.2.1.47). Catalysed by GDPmannose 4,6-dehydratase: C1J05_06095, gmd (C1J05_21135).
Step 5: GDP-4-dehydro-6-deoxy-D-mannose => GDP-4-amino-4,6-dideoxy-alpha-D-mannose. GDP-4-amino-4,6-dideoxy-alpha-D-mannose + 2-Oxoglutarate <=> GDP-4-dehydro-6-deoxy-D-mannose + L-Glutamate (R10460, EC 2.6.1.102). Catalysed by perosamine synthetase: C1J05_06600.

## dTDP-L-Rha biosynthesis, Glc-1P => dTDP-L-Rha (module M00793, complete in this genome)
Step 1: D-Glucose 1-phosphate => dTDP-glucose. dTTP + D-Glucose 1-phosphate <=> Diphosphate + dTDP-glucose (R02328, EC 2.7.7.24). Catalysed by glucose-1-phosphate thymidylyltransferase: rfbA (C1J05_07360).
Step 2: dTDP-glucose => dTDP-4-oxo-6-deoxy-D-glucose. dTDP-glucose <=> dTDP-4-oxo-6-deoxy-D-glucose + H2O (R06513, EC 4.2.1.46). Catalysed by dTDP-glucose 4,6-dehydratase: rfbB (C1J05_07370).
Step 3: dTDP-4-oxo-6-deoxy-D-glucose <=> dTDP-4-dehydro-beta-L-rhamnose (R06514, EC 5.1.3.13). Catalysed by dTDP-4-dehydrorhamnose 3,5-epimerase: rfbC (C1J05_07375).
Step 4: dTDP-4-dehydro-beta-L-rhamnose => dTDP-L-rhamnose. dTDP-L-rhamnose + NADP+ <=> dTDP-4-dehydro-beta-L-rhamnose + NADPH + H+ (R02777, EC 1.1.1.133). Catalysed by dTDP-4-dehydrorhamnose reductase: rfbD (C1J05_07365).

## UDP-Glc biosynthesis, Glc => UDP-Glc (module M00549, complete in this genome)
Step 1: alpha-D-Glucose => alpha-D-Glucose 6-phosphate. ATP + alpha-D-Glucose <=> ADP + alpha-D-Glucose 6-phosphate (R01786, EC 2.7.1.2). Catalysed by glucokinase: C1J05_03135.
Step 2: alpha-D-Glucose 6-phosphate => D-Glucose 1-phosphate. D-Glucose 1-phosphate <=> alpha-D-Glucose 6-phosphate (R00959, EC 5.4.2.2). Catalysed by phosphomannomutase / phosphoglucomutase: C1J05_16395.
Step 3: D-Glucose 1-phosphate => UDP-glucose. UTP + D-Glucose 1-phosphate <=> Diphosphate + UDP-glucose (R00289, EC 2.7.7.9). Catalysed by UTP--glucose-1-phosphate uridylyltransferase: galU (C1J05_20340).

## UDP-GlcA/GalA biosynthesis, UDP-Glc => UDP-GlcA => UDP-GalA (module M00999, complete in this genome)
Step 1: UDP-glucose => UDP-glucuronate. UDP-glucose + H2O + 2 NAD+ <=> UDP-glucuronate + 2 NADH + 2 H+ (R00286, EC 1.1.1.22). Catalysed by UDPglucose 6-dehydrogenase: C1J05_20880.
Step 2: UDP-glucuronate <=> UDP-D-galacturonate (R01385, EC 5.1.3.6). Catalysed by UDP-glucuronate 4-epimerase: C1J05_18900.

## CMP-KDO biosynthesis, ribulose-5P => CMP-KDO (module M00063, partly present)
Step 1: D-Ribulose 5-phosphate => D-Arabinose 5-phosphate. D-Arabinose 5-phosphate <=> D-Ribulose 5-phosphate (R01530, EC 5.3.1.13). Catalysed by arabinose-5-phosphate isomerase: C1J05_20285.
Step 2: D-Arabinose 5-phosphate => 3-Deoxy-D-manno-octulosonate 8-phosphate. 3-Deoxy-D-manno-octulosonate 8-phosphate + Orthophosphate <=> Phosphoenolpyruvate + D-Arabinose 5-phosphate + H2O (R03254, EC 2.5.1.55). Catalysed by 2-dehydro-3-deoxyphosphooctonate aldolase (KDO 8-P synthase): C1J05_16390.
Step 3: 3-Deoxy-D-manno-octulosonate 8-phosphate => 3-Deoxy-D-manno-octulosonate. Reaction R03350. No gene is listed for this step.
Step 4: 3-Deoxy-D-manno-octulosonate => CMP-3-deoxy-D-manno-octulosonate. CTP + 3-Deoxy-D-manno-octulosonate <=> Diphosphate + CMP-3-deoxy-D-manno-octulosonate (R03351, EC 2.7.7.38). Catalysed by 3-deoxy-manno-octulosonate cytidylyltransferase (CMP-KDO synthetase): C1J05_20350.

## UDP-MurNAc biosynthesis, anhMurNAc => UDP-MurNAc (module M00996, partly present)
Step 1: 1,6-Anhydro-N-acetyl-beta-muramate => N-Acetylmuramic acid 6-phosphate. ATP + 1,6-Anhydro-N-acetyl-beta-muramate + H2O <=> ADP + N-Acetylmuramic acid 6-phosphate (R12755, EC 2.7.1.170). Catalysed by anhydro-N-acetylmuramic acid kinase: C1J05_12425.
Step 2: N-Acetylmuramic acid 6-phosphate => N-Acetylmuramate. Reaction R11785. No gene is listed for this step.
Step 3: N-Acetylmuramate => N-Acetylmuramic acid alpha-1-phosphate. N-Acetylmuramate + ATP <=> N-Acetylmuramic acid alpha-1-phosphate + ADP (R11024, EC 2.7.1.221). Catalysed by N-acetylmuramate 1-kinase: C1J05_20750.
Step 4: N-Acetylmuramic acid alpha-1-phosphate => UDP-N-acetylmuramate. N-Acetylmuramic acid alpha-1-phosphate + UTP <=> UDP-N-acetylmuramate + Diphosphate (R11025, EC 2.7.7.99). Catalysed by N-acetyl-alpha-D-muramate 1-phosphate uridylyltransferase: C1J05_20745.

## UDP-GalNAcA biosynthesis, UDP-GlcNAc => UDP-GalNAcA (module M01036, partly present)
Step 1: UDP-N-acetyl-alpha-D-glucosamine => UDP-N-acetyl-2-amino-2-deoxy-D-glucuronate. UDP-N-acetyl-alpha-D-glucosamine + 2 NAD+ + H2O <=> UDP-N-acetyl-2-amino-2-deoxy-D-glucuronate + 2 NADH + 2 H+ (R00421, EC 1.1.1.136). Catalysed by UDP-N-acetyl-D-glucosamine/UDP-N-acetyl-D-galactosamine dehydrogenase: C1J05_01385.
Step 2: UDP-N-acetyl-2-amino-2-deoxy-D-glucuronate <=> UDP-N-acetyl-D-galactosaminuronic acid. Reaction R08706. No gene is listed for this step.
Step 3: From the substrate of step 1: UDP-N-acetyl-alpha-D-glucosamine <=> UDP-N-acetyl-D-galactosamine. Reaction R00418. No gene is listed for this step.
Step 4: UDP-N-acetyl-D-galactosamine => UDP-N-acetyl-D-galactosaminuronic acid. UDP-N-acetyl-D-galactosamine + 2 NAD+ + H2O <=> UDP-N-acetyl-D-galactosaminuronic acid + 2 NADH + 2 H+ (R06894, EC 1.1.1.-). Catalysed by UDP-N-acetyl-D-glucosamine/UDP-N-acetyl-D-galactosamine dehydrogenase: C1J05_01385.

## Further reactions
  UDP-N-acetyl-2-amino-2-deoxy-D-glucuronate => UDP-2-acetamido-2-deoxy-alpha-D-ribo-hex-3-uluronate. UDP-N-acetyl-2-amino-2-deoxy-D-glucuronate + NAD+ <=> UDP-2-acetamido-2-deoxy-alpha-D-ribo-hex-3-uluronate + NADH + H+ (R10140, EC 1.1.1.335). Catalysed by UDP-N-acetyl-2-amino-2-deoxyglucuronate dehydrogenase: C1J05_06025.
  UDP-glucuronate => UDP-D-xylose. UDP-glucuronate <=> UDP-D-xylose + CO2 (R01384, EC 4.1.1.35). Catalysed by UDP-glucuronate decarboxylase: C1J05_05955.
  GDP-4-dehydro-6-deoxy-D-mannose => GDP-L-fucose. GDP-L-fucose + NADP+ <=> GDP-4-dehydro-6-deoxy-D-mannose + NADPH + H+ (R05692, EC 1.1.1.271). Catalysed by GDP-L-fucose synthase: C1J05_21140.
  UDP-glucose <=> UDP-alpha-D-galactose (R00291, EC 5.1.3.2). Catalysed by UDP-glucose 4-epimerase: galE (C1J05_20335).
  alpha-D-Glucose 6-phosphate <=> D-Fructose 6-phosphate (R13199, EC 5.3.1.9). Catalysed by glucose-6-phosphate isomerase: C1J05_09900.
  N-Acetyl-D-glucosamine => N-Acetyl-alpha-D-glucosamine 1-phosphate. N-Acetyl-D-glucosamine + ATP <=> N-Acetyl-alpha-D-glucosamine 1-phosphate + ADP (R08968, EC 2.7.1.162, 2.7.1.-). Catalysed by N-acetylmuramate 1-kinase: C1J05_20750.

## Modules complete in this genome
  UDP-Glc biosynthesis, Glc => UDP-Glc (M00549)
  dTDP-L-Rha biosynthesis, Glc-1P => dTDP-L-Rha (M00793)
  UDP-GlcNAc biosynthesis, prokaryotes, Fru-6P => UDP-GlcNAc (M00909)
  UDP-MurNAc biosynthesis, Fru-6P => UDP-MurNAc (M00995)
  GDP-L-Fuc biosynthesis, GDP-Man => GDP-L-Fuc (M01016)
  UDP-GlcA/GalA biosynthesis, UDP-Glc => UDP-GlcA => UDP-GalA (M00999)
  GDP-D-Rha4N biosynthesis, Fru-6P => GDP-D-Rha4N (M01006)
  GDP-D-Rha4NAc biosynthesis, GDP-Man => GDP-D-Rha4N => GDP-D-Rha4NAc (M01020)
  GDP-Man biosynthesis, Fru-6P => GDP-Man (M01000)
